Nucleotide interconversion in Helicobacter pylori Hp H 19
Subsystem of AGORA2 Helicobacter pylori Hp H 19, a genome-scale metabolic model of Helicobacter pylori Hp H 19, version 2.01. It holds 52 reactions and 29 genes.
Reactions are grouped by the subsystem they have in other AGORA2 strains.

1. 2,3-Cyclic UMP 3-nucleotidohydrolase, EC 3.1.4.16
   2,3-cyclic UMP(1-) + H2O -> 3-UMP(2-) + H+  (cytoplasm)
   Genes: AYS47_RS01535 or WP_000733554.1

2. 2,3-Cyclic CMP 3-nucleotidohydrolase, EC 3.1.4.16
   2,3-Cyclic CMP + H2O -> 3-cmp + H+  (cytoplasm)
   Genes: AYS47_RS01535 or WP_000733554.1

3. 2,3-Cyclic AMP 3-nucleotidohydrolase, EC 3.1.4.16
   2,3-Cyclic AMP + H2O -> 3-AMP(2-) + H+  (cytoplasm)
   Genes: AYS47_RS01535 or WP_000733554.1

4. 2,3-Cyclic GMP 3-nucleotidohydrolase, EC 3.1.4.16
   2,3-Cyclic GMP + H2O -> 3-GMP + H+  (cytoplasm)
   Genes: AYS47_RS01535 or WP_000733554.1

5. Adenylate Kinase, EC 2.7.4.3
   AMP + ATP <-> 2 ADP  (cytoplasm)
   Genes: 992066.3.924_17.peg

6. adenylate kinase (Inorganic triphosphate), EC 2.7.4.3
   AMP + triphosphate(5-) <-> ADP + Diphosphate  (cytoplasm)
   Genes: WP_000811256.1 or AYS47_RS04410

7. Adentylate Kinase (GTP), EC 2.7.4.10, 2.7.4.4
   AMP + GTP <-> ADP + GDP  (cytoplasm)
   Genes: 992066.3.924_17.peg

8. Adenosine Kinase, EC 2.7.1.20, 2.7.1.74
   Adenosine + ATP -> ADP + AMP + H+  (cytoplasm)
   Genes: AYS47_RS05490 or WP_000601309.1

9. 3, 5-Bisphosphate Nucleotidase, EC 3.1.3.7, 3.1.3.97
   H2O + adenosine 3,5-bismonophosphate(4-) -> AMP + phosphate  (cytoplasm)

10. Cytidylate Kinase (CMP), EC 2.7.4.14, 2.7.4.25
   ATP + CMP <-> ADP + CDP  (cytoplasm)

11. adenylate kinase (CTP)
   AMP + CTP <-> ADP + CDP  (cytoplasm)
   Genes: 992066.3.924_17.peg

12. Nucleoside-Diphosphate Kinase (ATP:CDP), EC 2.7.4.6
   ATP + CDP <-> ADP + CTP  (cytoplasm)
   Genes: AYS47_RS01965 or WP_000813762.1

13. dCTP deaminase, EC 3.5.4.13
   CTP + H2O + H+ -> Ammonium + UTP  (cytoplasm)
   Genes: WP_000523105.1 or AYS47_RS03470

14. CTP Synthase (NH3), EC 6.3.4.2
   ATP + Ammonium + UTP -> ADP + CTP + 2 H+ + phosphate  (cytoplasm)
   Genes: AYS47_RS02685

15. Nucleoside-Diphosphate Kinase (ATP:UDP), EC 2.7.4.6
   ATP + UDP <-> ADP + UTP  (cytoplasm)
   Genes: 992066.3.415_16.peg

16. Uridine triphosphate:AMP phosphotransferase, EC 2.7.4.10
   AMP + UTP <-> ADP + UDP  (cytoplasm)
   Genes: 992066.3.924_17.peg

17. Ribonucleoside-Diphosphate Reductase (CDP), EC 1.17.4.1
   CDP + Reduced thioredoxin -> dCDP + H2O + Oxidized thioredoxin  (cytoplasm)
   Genes: AYS47_RS03430 or AYS47_RS04715

18. adenylate kinase (dCTP)
   AMP + dCTP <-> ADP + dCDP  (cytoplasm)
   Genes: 992066.3.924_17.peg

19. Nucleoside-Diphosphate Kinase (ATP:dCDP), EC 2.7.4.6
   ATP + dCDP <-> ADP + dCTP  (cytoplasm)
   Genes: AYS47_RS01965 or WP_000813762.1

20. dCTP deaminase, EC 3.5.4.13
   dCTP + H2O + H+ -> dUTP + Ammonium  (cytoplasm)
   Genes: WP_000523105.1 or AYS47_RS03470

21. adenylate kinase (dUTP)
   AMP + dUTP <-> ADP + dUDP  (cytoplasm)
   Genes: 992066.3.924_17.peg

22. Nucleoside-Diphosphate Kinase (ATP:dUDP), EC 2.7.4.6
   ATP + dUDP <-> ADP + dUTP  (cytoplasm)
   Genes: AYS47_RS01965 or WP_000813762.1

23. ATP:dUMP Phosphotransferase, EC 3.2.1.18
   ATP + dUMP <-> ADP + dUDP  (cytoplasm)
   Genes: WP_001058030.1 or AYS47_RS02580 or WP_000289712.1

24. Deoxyguanylate Kinase (dGMP:ATP), EC 2.7.4.12, 2.7.4.13, 2.7.4.8
   ATP + dGMP <-> ADP + dGDP  (cytoplasm)
   Genes: WP_001058030.1 or AYS47_RS02580 or AYS47_RS02580 or WP_001058030.1

25. adenylate kinase (dGTP)
   AMP + dGTP <-> ADP + dGDP  (cytoplasm)
   Genes: 992066.3.924_17.peg

26. Nucleoside-Diphosphate Kinase (ATP:dGDP), EC 2.7.4.6
   ATP + dGDP <-> ADP + dGTP  (cytoplasm)
   Genes: AYS47_RS01965 or WP_000813762.1

27. Deoxyuridine Phosphorylase, EC 2.4.2.1, 2.4.2.2, 2.4.2.3, 2.4.2.4
   Deoxyuridine + phosphate <-> 2-Deoxy-D-ribose 1-phosphate + uracil  (cytoplasm)
   Genes: AYS47_RS06650 or WP_000922974.1 or WP_000187732.1 or WP_000725459.1

28. Nucleoside-Diphosphate Kinase (ATP:GDP), EC 2.7.4.6
   ATP + GDP <-> ADP + GTP  (cytoplasm)
   Genes: AYS47_RS01965 or WP_000813762.1

29. Nucleoside-Diphosphate Kinase (ATP:DIDP), EC 2.7.4.6
   ATP + dIDP <-> ADP + dITP(4-)  (cytoplasm)
   Genes: WP_000813762.1

30. Nucleoside-Diphosphate Kinase (ATP:IDP), EC 2.7.4.6
   ATP + IDP(3-) <-> ADP + ITP(3-)  (cytoplasm)
   Genes: AYS47_RS01965 or WP_000813762.1

31. ATP:nucleoside-phosphate phosphotransferase
   ATP + Nucleoside phosphate <-> ADP + Nucleoside diphosphate  (cytoplasm)
   Genes: WP_001058030.1 or AYS47_RS02580

32. guanosine-3,5-bis(diphosphate) 3-diphosphatase, EC 3.1.7.2
   H2O + Guanosine 3,5-bis(diphosphate) -> GDP + Diphosphate  (cytoplasm)
   Genes: AYS47_RS05195

33. Purine-Nucleoside Phosphorylase (Adenosine), EC 2.4.2.1
   Adenosine + phosphate <-> Adenine + alpha-D-Ribose 1-phosphate  (cytoplasm)
   Genes: AYS47_RS06650 or WP_000725459.1 or WP_000187732.1 or WP_000922974.1

34. Purine-Nucleoside Phosphorylase (Xanthosine), EC 2.4.2.-, 2.4.2.1
   phosphate + xanthosine <-> alpha-D-Ribose 1-phosphate + Xanthine  (cytoplasm)
   Genes: AYS47_RS06650 or WP_000922974.1 or WP_000187732.1 or WP_000725459.1

35. Ribonucleoside-Diphosphate Reductase (ADP), EC 1.17.4.1
   ADP + Reduced thioredoxin -> dADP + H2O + Oxidized thioredoxin  (cytoplasm)
   Genes: AYS47_RS03430 or AYS47_RS04715

36. adenylate kinase (dATP)
   AMP + dATP <-> ADP + dADP  (cytoplasm)
   Genes: 992066.3.924_17.peg

37. guanylate kinase (GMPdATP), EC 2.7.4.8
   dATP + GMP <-> dADP + GDP  (cytoplasm)
   Genes: WP_001058030.1 or AYS47_RS02580

38. Nucleoside-Diphosphate Kinase (ATP:dADP), EC 2.7.4.6
   ATP + dADP <-> ADP + dATP  (cytoplasm)
   Genes: AYS47_RS01965 or WP_000813762.1

39. ATP:AMP Phosphotransferase Ec:2.7.4.11
   ATP + dAMP(2-) <-> ADP + dADP  (cytoplasm)
   Genes: AYS47_RS04410 or WP_000811256.1

40. Ribonucleoside-Diphosphate Reductase (GDP), EC 1.17.4.1
   GDP + Reduced thioredoxin -> dGDP + H2O + Oxidized thioredoxin  (cytoplasm)
   Genes: AYS47_RS03430 or AYS47_RS04715

41. Ribonucleoside-Diphosphate Reductase (UDP), EC 1.17.4.1
   Reduced thioredoxin + UDP -> dUDP + H2O + Oxidized thioredoxin  (cytoplasm)
   Genes: AYS47_RS03430 or AYS47_RS04715

42. Sulfate Adenylyltransferase, EC 2.7.7.4
   ATP + H+ + sulfate -> 5-adenylyl sulfate(2-) + Diphosphate  (cytoplasm)
   Genes: 992066.3.1139_11.peg

43. Thymidylate Synthase, EC 2.1.1.45
   dUMP + 5,10-Methylenetetrahydrofolate -> 7,8-Dihydrofolate + dTMP  (cytoplasm)

44. DTMP Kinase, EC 2.7.4.12, 2.7.4.13, 2.7.4.9
   ATP + dTMP -> ADP + dTDP  (cytoplasm)
   Genes: AYS47_RS00345 or WP_000289712.1

45. adenylate kinase (dTTP)
   AMP + dTTP <-> ADP + dTDP  (cytoplasm)
   Genes: 992066.3.924_17.peg

46. Nucleoside-Diphosphate Kinase (ATP:dTDP), EC 2.7.4.6
   ATP + dTDP <-> ADP + dTTP  (cytoplasm)
   Genes: AYS47_RS01965 or WP_000813762.1

47. UMP Kinase, EC 2.7.4.14, 2.7.4.22, 2.7.4.4
   ATP + UMP <-> ADP + UDP  (cytoplasm)
   Genes: AYS47_RS04410 or WP_000811256.1 or AYS47_RS02580 or WP_001058030.1

48. Adenylosuccinate Synthase, EC 6.3.4.4
   L-aspartate + GTP + IMP -> N6-(1,2-Dicarboxyethyl)-AMP + GDP + 2 H+ + phosphate  (cytoplasm)
   Genes: 992066.3.477.peg

49. Guanylate Kinase (GMP:ATP), EC 2.7.4.8
   ATP + GMP <-> ADP + GDP  (cytoplasm)
   Genes: AYS47_RS02580 or WP_001058030.1 or WP_001058030.1 or AYS47_RS02580

50. GMP Reductase, EC 1.7.1.7
   GMP + 2 H+ + NADPH -> IMP + NADP+ + Ammonium  (cytoplasm)
   Genes: 992066.3.1183.peg

51. IMP Dehydrogenase, EC 1.1.1.205
   H2O + IMP + NAD+ -> H+ + NADH + Xanthosine 5-phosphate  (cytoplasm)
   Genes: 992066.3.765_19.peg

52. GMP Synthase, EC 6.3.5.2
   ATP + L-glutamine + H2O + Xanthosine 5-phosphate -> AMP + L-glutamate + GMP + 2 H+ + Diphosphate  (cytoplasm)
   Genes: 992066.3.1157_17.peg